Pathway: Nucleotide metabolism - Campylobacter peloridis
KEGG pathway cpel01232
Organism: Campylobacter peloridis (Prokaryotes > Bacteria > Campylobacterota > Campylobacter)
Projected from a reference pathway through KEGG orthologs, so not all of it need apply to this organism.
Class: Pathway map

[Deoxyribonucleotide biosynthesis, ADP/GDP/CDP/UDP => dATP/dGTP/dCTP/dUTP (module M00053, complete in this genome)]
1. ADP => dADP. dADP + Thioredoxin disulfide + H2O <=> Thioredoxin + ADP (R02017, EC 1.17.4.1). Catalysed by ribonucleoside-diphosphate reductase alpha chain: nrdA (CPEL_0024); ribonucleoside-diphosphate reductase beta chain: nrdB (CPEL_1608).
2. dADP <=> dATP. ATP + dADP <=> ADP + dATP (R01137, EC 2.7.4.6). Catalysed by nucleoside-diphosphate kinase: ndk (CPEL_1436).
3. New starting compound: GDP => dGDP. dGDP + Thioredoxin disulfide + H2O <=> GDP + Thioredoxin (R02019, EC 1.17.4.1). Catalysed by ribonucleoside-diphosphate reductase alpha chain: nrdA; ribonucleoside-diphosphate reductase beta chain: nrdB.
4. dGDP <=> dGTP. ATP + dGDP <=> ADP + dGTP (R01857, EC 2.7.4.6). Catalysed by nucleoside-diphosphate kinase: ndk.
5. New starting compound: CDP => dCDP. dCDP + Thioredoxin disulfide + H2O <=> Thioredoxin + CDP (R02024, EC 1.17.4.1). Catalysed by ribonucleoside-diphosphate reductase alpha chain: nrdA; ribonucleoside-diphosphate reductase beta chain: nrdB.
6. dCDP <=> dCTP. ATP + dCDP <=> ADP + dCTP (R02326, EC 2.7.4.6). Catalysed by nucleoside-diphosphate kinase: ndk.
7. New starting compound: UDP <=> dUDP. dUDP + Thioredoxin disulfide + H2O <=> Thioredoxin + UDP (R02018, EC 1.17.4.1). Catalysed by ribonucleoside-diphosphate reductase alpha chain: nrdA; ribonucleoside-diphosphate reductase beta chain: nrdB.
8. dUDP <=> dUTP. ATP + dUDP <=> ADP + dUTP (R02331, EC 2.7.4.6). Catalysed by nucleoside-diphosphate kinase: ndk.

[Guanine ribonucleotide biosynthesis, IMP => GDP,GTP (module M00050, complete in this genome)]
1. IMP => Xanthosine 5'-phosphate. IMP + NAD+ + H2O <=> Xanthosine 5'-phosphate + NADH + H+ (R01130, EC 1.1.1.205). Catalysed by IMP dehydrogenase: guaB (CPEL_1269).
2. Xanthosine 5'-phosphate => GMP. ATP + Xanthosine 5'-phosphate + Ammonia <=> AMP + Diphosphate + GMP (R01230, EC 6.3.5.2). Catalysed by GMP synthase (glutamine-hydrolysing): guaA (CPEL_0603). Alternatively: ATP + Xanthosine 5'-phosphate + L-Glutamine + H2O <=> AMP + Diphosphate + GMP + L-Glutamate (R01231, EC 6.3.5.2). Catalysed by GMP synthase (glutamine-hydrolysing): guaA.
3. GMP <=> GDP. ATP + GMP <=> ADP + GDP (R00332, EC 2.7.4.8). Catalysed by guanylate kinase: gmk (CPEL_1193).
4. GDP <=> GTP. ATP + GDP <=> ADP + GTP (R00330, EC 2.7.4.6). Catalysed by nucleoside-diphosphate kinase: ndk.

[Pyrimidine ribonucleotide biosynthesis, UMP => UDP/UTP,CDP/CTP (module M00052, complete in this genome)]
1. UMP <=> UDP. ATP + UMP <=> ADP + UDP (R00158, EC 2.7.4.22). Catalysed by uridylate kinase: pyrH (CPEL_0682).
2. UDP <=> UTP. ATP + UDP <=> ADP + UTP (R00156, EC 2.7.4.6). Catalysed by nucleoside-diphosphate kinase: ndk.
3. UTP => CTP. ATP + UTP + Ammonia <=> ADP + Orthophosphate + CTP (R00571, EC 6.3.4.2). Catalysed by CTP synthase: pyrG (CPEL_0011). Alternatively: ATP + UTP + L-Glutamine + H2O <=> ADP + Orthophosphate + CTP + L-Glutamate (R00573, EC 6.3.4.2). Catalysed by CTP synthase: pyrG.
4. CTP <=> CDP. ATP + CDP <=> ADP + CTP (R00570, EC 2.7.4.6). Catalysed by nucleoside-diphosphate kinase: ndk.

[Adenine ribonucleotide biosynthesis, IMP => ADP,ATP (module M00049, complete in this genome)]
1. IMP => N6-(1,2-Dicarboxyethyl)-AMP. GTP + IMP + L-Aspartate <=> GDP + Orthophosphate + N6-(1,2-Dicarboxyethyl)-AMP (R01135, EC 6.3.4.4). Catalysed by adenylosuccinate synthase: purA (CPEL_0371).
2. N6-(1,2-Dicarboxyethyl)-AMP => AMP. N6-(1,2-Dicarboxyethyl)-AMP <=> Fumarate + AMP (R01083, EC 4.3.2.2). Catalysed by adenylosuccinate lyase: purB (CPEL_0023).
3. AMP <=> ADP. ATP + AMP <=> 2 ADP (R00127, EC 2.7.4.3). Catalysed by adenylate kinase: adk (CPEL_0715).
4. ADP <=> ATP. ATP + NDP <=> ADP + Nucleoside triphosphate (R00331, EC 2.7.4.6). Catalysed by nucleoside-diphosphate kinase: ndk.

[Pyrimidine deoxyribonucleotide biosynthesis, UDP => dTTP (module M00938, partly present)]
1. UDP <=> dUDP. Reaction R02018 (nrdA, nrdB), as in step 7 of module M00053.
2. dUDP <=> dUTP. Reaction R02331 (ndk), as in step 8 of module M00053.
3. dUTP => dUMP. Reaction R02100. No gene is listed for this step.
4. dUMP => dTMP. 5,10-Methylenetetrahydrofolate + dUMP + NADPH + H+ <=> Tetrahydrofolate + dTMP + NADP+ (R06613, EC 2.1.1.148). Catalysed by thymidylate synthase (FAD): thyX (CPEL_0010).
5. dTMP => dTDP. ATP + dTMP <=> ADP + dTDP (R02094, EC 2.7.4.9). Catalysed by dTMP kinase: tmk (CPEL_0816).
6. dTDP <=> dTTP. ATP + dTDP <=> ADP + dTTP (R02093, EC 2.7.4.6). Catalysed by nucleoside-diphosphate kinase: ndk.

[Adenine ribonucleotide degradation, AMP => Urate (module M00958, partly present)]
1. AMP => IMP. Reaction R00181. No gene is listed for this step.
2. IMP => Inosine. IMP + H2O <=> Inosine + Orthophosphate (R01126, EC 3.1.3.5). Catalysed by 5'/3'-nucleotidase: surE (CPEL_1485).
3. From the substrate of step 1: AMP => Adenosine. AMP + H2O <=> Adenosine + Orthophosphate (R00183, EC 3.1.3.5). Catalysed by 5'/3'-nucleotidase: surE.
4. Adenosine => Inosine. Adenosine + H2O <=> Inosine + Ammonia (R01560, EC 3.5.4.4). Catalysed by purine-nucleoside/S-methyl-5'-thioadenosine phosphorylase / adenosine deaminase: CPEL_1205.
5. Inosine <=> Hypoxanthine. Inosine + Orthophosphate <=> Hypoxanthine + alpha-D-Ribose 1-phosphate (R01863, EC 2.4.2.1). Catalysed by purine-nucleoside/S-methyl-5'-thioadenosine phosphorylase / adenosine deaminase: CPEL_1205.
6. Hypoxanthine => Xanthine. Reaction R01768 or R01769. No gene is listed for this step.
7. Xanthine => Urate. Reaction R02103 or R02107. No gene is listed for this step.

[Guanine ribonucleotide degradation, GMP => Urate (module M00959, partly present)]
1. GMP => Guanosine. GMP + H2O <=> Guanosine + Orthophosphate (R01227, EC 3.1.3.5). Catalysed by 5'/3'-nucleotidase: surE.
2. Guanosine <=> Guanine. Guanosine + Orthophosphate <=> Guanine + alpha-D-Ribose 1-phosphate (R02147, EC 2.4.2.1). Catalysed by purine-nucleoside/S-methyl-5'-thioadenosine phosphorylase / adenosine deaminase: CPEL_1205.
3. Guanine => Xanthine. Reaction R01676. No gene is listed for this step.
4. Xanthine => Urate. Reaction R02103 or R02107. No gene is listed for this step.

[Further reactions]
Adenine <=> AMP. AMP + Diphosphate <=> Adenine + 5-Phospho-alpha-D-ribose 1-diphosphate (R00190, EC 2.4.2.7). Catalysed by adenine phosphoribosyltransferase: apt (CPEL_0748).
dGMP => Deoxyguanosine. dGMP + H2O <=> Deoxyguanosine + Orthophosphate (R01968, EC 3.1.3.5). Catalysed by 5'/3'-nucleotidase: surE.
Guanine => GMP. GMP + Diphosphate <=> Guanine + 5-Phospho-alpha-D-ribose 1-diphosphate (R01229, EC 2.4.2.22). Catalysed by xanthine phosphoribosyltransferase: CPEL_0438.
dGMP <=> dGDP. ATP + dGMP <=> ADP + dGDP (R02090, EC 2.7.4.8). Catalysed by guanylate kinase: gmk.
UMP => Uridine. UMP + H2O <=> Uridine + Orthophosphate (R00963, EC 3.1.3.5). Catalysed by 5'/3'-nucleotidase: surE.
CMP => Cytidine. CMP + H2O <=> Cytidine + Orthophosphate (R00511, EC 3.1.3.5). Catalysed by 5'/3'-nucleotidase: surE.
dUMP => dUDP. ATP + dUMP <=> ADP + dUDP (R02098, EC 2.7.4.9). Catalysed by dTMP kinase: tmk.
dUMP => Deoxyuridine. dUMP + H2O <=> Deoxyuridine + Orthophosphate (R02102, EC 3.1.3.5). Catalysed by 5'/3'-nucleotidase: surE.
dCMP => Deoxycytidine. dCMP + H2O <=> Deoxycytidine + Orthophosphate (R01664, EC 3.1.3.5). Catalysed by 5'/3'-nucleotidase: surE.
dCTP => dUTP. dCTP + H2O <=> dUTP + Ammonia (R02325, EC 3.5.4.13). Catalysed by dCTP deaminase: dcd (CPEL_1406).
dTMP => Thymidine. dTMP + H2O <=> Thymidine + Orthophosphate (R01569, EC 3.1.3.5). Catalysed by 5'/3'-nucleotidase: surE.
dTTP => dTMP. dTTP + H2O <=> dTMP + Diphosphate (R11323, EC 3.6.1.-). Catalysed by nucleoside triphosphate pyrophosphatase: maf (CPEL_1177).
Adenosine <=> Adenine. Adenosine + Orthophosphate <=> Adenine + alpha-D-Ribose 1-phosphate (R01561, EC 2.4.2.1). Catalysed by purine-nucleoside/S-methyl-5'-thioadenosine phosphorylase / adenosine deaminase: CPEL_1205.
Xanthine => Xanthosine 5'-phosphate. Xanthosine 5'-phosphate + Diphosphate <=> Xanthine + 5-Phospho-alpha-D-ribose 1-diphosphate (R02142, EC 2.4.2.22). Catalysed by xanthine phosphoribosyltransferase: CPEL_0438.
Xanthosine 5'-phosphate => Xanthosine. Xanthosine 5'-phosphate + H2O <=> Xanthosine + Orthophosphate (R02719, EC 3.1.3.5). Catalysed by 5'/3'-nucleotidase: surE.
ATP => dATP. ATP + Formate <=> dATP + CO2 + H2O (R11634, EC 1.1.98.6). Catalysed by ribonucleoside-triphosphate reductase (formate): nrdD (CPEL_0050).
GTP => dGTP. GTP + Formate <=> dGTP + CO2 + H2O (R11633, EC 1.1.98.6). Catalysed by ribonucleoside-triphosphate reductase (formate): nrdD.
UTP => UMP. UTP + H2O <=> UMP + Diphosphate (R00662, EC 3.6.1.-). Catalysed by nucleoside triphosphate pyrophosphatase: maf.
UTP => dUTP. UTP + Formate <=> dUTP + CO2 + H2O (R11635, EC 1.1.98.6). Catalysed by ribonucleoside-triphosphate reductase (formate): nrdD.
CTP => CMP. CTP + H2O <=> CMP + Diphosphate (R00515, EC 3.6.1.-). Catalysed by nucleoside triphosphate pyrophosphatase: maf.
CTP => dCTP. CTP + Formate <=> dCTP + CO2 + H2O (R11636, EC 1.1.98.6). Catalysed by ribonucleoside-triphosphate reductase (formate): nrdD.
XTP => Xanthosine 5'-phosphate. XTP + H2O <=> Xanthosine 5'-phosphate + Diphosphate (R02720, EC 3.6.1.66). Catalysed by XTP/dITP diphosphohydrolase: CPEL_1386.
dIDP <=> dITP. ATP + dIDP <=> ADP + dITP (R03530, EC 2.7.4.6). Catalysed by nucleoside-diphosphate kinase: ndk.
dITP => 2'-Deoxyinosine 5'-phosphate. dITP + H2O <=> 2'-Deoxyinosine 5'-phosphate + Diphosphate (R03531, EC 3.6.1.66). Catalysed by XTP/dITP diphosphohydrolase: CPEL_1386.
2'-Deoxyinosine 5'-phosphate => Deoxyinosine. 2'-Deoxyinosine 5'-phosphate + H2O <=> Deoxyinosine + Orthophosphate (R12958, EC 3.1.3.5). Catalysed by 5'/3'-nucleotidase: surE.
IDP <=> ITP. ATP + IDP <=> ADP + ITP (R00722, EC 2.7.4.6). Catalysed by nucleoside-diphosphate kinase: ndk.
dAMP <=> dADP. ATP + dAMP <=> ADP + dADP (R01547, EC 2.7.4.3). Catalysed by adenylate kinase: adk.
dAMP => Deoxyadenosine. dAMP + H2O <=> Deoxyadenosine + Orthophosphate (R02088, EC 3.1.3.5). Catalysed by 5'/3'-nucleotidase: surE.

[Modules complete in this genome]
Adenine ribonucleotide biosynthesis, IMP => ADP,ATP (M00049)
Guanine ribonucleotide biosynthesis, IMP => GDP,GTP (M00050)
Pyrimidine ribonucleotide biosynthesis, UMP => UDP/UTP,CDP/CTP (M00052)
Deoxyribonucleotide biosynthesis, ADP/GDP/CDP/UDP => dATP/dGTP/dCTP/dUTP (M00053)
